AGORA2 Leclercia adecarboxylata KY2: CoA synthesis
Organism: Leclercia adecarboxylata KY2
11 reactions and 10 genes.
Reactions are grouped by the subsystem they have in other AGORA2 strains.

1. 3-methyl-2-oxobutanoate hydroxymethyltransferase, EC 2.1.2.11
   3-methyl-2-oxobutanoate + H2O + 5,10-Methylenetetrahydrofolate -> 2-Dehydropantoate + 5,6,7,8-Tetrahydrofolate  (cytoplasm)
   Genes: RP28_RS10430

2. 2 dehydropantoate 2 reductase, EC 1.1.1.169
   2-Dehydropantoate + H+ + NADPH <-> NADP+ + (R)-Pantoate  (cytoplasm)
   Genes: RP28_RS15250 or RP28_RS21345

3. pantothenate synthase, EC 6.3.2.1
   beta-alanine + ATP + (R)-Pantoate -> AMP + H+ + (R)-Pantothenate + Diphosphate  (cytoplasm)
   Genes: RP28_RS10435

4. Pantothenate Kinase, EC 2.7.1.33
   ATP + (R)-Pantothenate -> D-4-Phosphopantothenate + ADP + H+  (cytoplasm)
   Genes: RP28_RS14625

5. Phosphopantothenate-Cysteine Ligase, EC 6.3.2.-, 6.3.2.5
   D-4-Phosphopantothenate + ATP + L-cysteine -> N-((R)-4-Phosphopantothenoyl)-L-cysteine + AMP + H+ + Diphosphate  (cytoplasm)
   Genes: RP28_RS09545

6. Phosphopantothenoylcysteine Decarboxylase, EC 4.1.1.36
   N-((R)-4-Phosphopantothenoyl)-L-cysteine + H+ -> CO2 + Pantetheine 4-phosphate  (cytoplasm)
   Genes: RP28_RS09545 and RP28_RS09545

7. Phosphopantetheine Adenylyltransferase (Ec 2.7.7.3)
   ATP + H+ + Pantetheine 4-phosphate -> Dephospho-CoA + Diphosphate  (cytoplasm)
   Genes: RP28_RS09520

8. Dephospho Coenzyme A Kinase, EC 2.7.1.24
   ATP + Dephospho-CoA -> ADP + CoA + H+  (cytoplasm)
   Genes: RP28_RS10590

9. (R)-4-Phosphopantothenate:L-Cysteine Ligase Ec:6.3.2.5
   D-4-Phosphopantothenate + CTP + L-cysteine -> N-((R)-4-Phosphopantothenoyl)-L-cysteine + CMP + H+ + Diphosphate  (cytoplasm)
   Genes: RP28_RS09545

10. acyl-carrier protein synthase, EC 2.7.8.7
   apoprotein + CoA -> acyl carrier protein + H+ + adenosine 3,5-bismonophosphate(4-)  (cytoplasm)
   Genes: RP28_RS07395

11. [acyl-carrier-protein] phosphodiesterase, EC 3.1.4.14
   acyl carrier protein + H2O -> apoprotein + H+ + Pantetheine 4-phosphate  (cytoplasm)
   Genes: RP28_RS21240

Genes: RP28_RS07395, RP28_RS21240, RP28_RS10590, RP28_RS15250, RP28_RS21345, RP28_RS10430, RP28_RS10435, RP28_RS14625, RP28_RS09545, RP28_RS09520